Andres (Talon-Jost/SynCom): thyroid hormone metabolism II (via conjugation and/or degradation)
Organism: an organism or community that the file does not name
21 reactions and 1 gene.

1. UDPglucuronate beta-D-glucuronosyltransferase(acceptor-unspecific), EC 2.4.1.17
   UDPglucuronate + Estrone ⇌ UDP + Estrone glucuronide  (cytosol)
   KEGG R02358; MetaNetX MNXR107460

2. UDPglucuronate beta-D-glucuronosyltransferase(acceptor-unspecific), EC 2.4.1.17
   2 H+ + 2 UDPglucuronate + Bilirubin → 2 UDP + Bilirubin-bisglucuronoside  (cytosol)
   MetaNetX MNXR107483

3. UDPglucuronate beta-D-glucuronosyltransferase(acceptor-unspecific), EC 2.4.1.17
   UDPglucuronate + Androsterone ⇌ UDP + Androsterone glucuronide  (cytosol)
   KEGG R02478; MetaNetX MNXR107535

4. 17beta-hydroxysteroid UDP-glucuronosyltransferase, EC 2.4.1.17
   UDPglucuronate + Testosterone ⇌ UDP + Testosterone glucuronide  (cytosol)
   KEGG R02502; MetaNetX MNXR107547

5. rxn02078, EC 2.4.1.17
   H+ + UDPglucuronate + Tretin M → UDP + Retinoyl glucuronide  (cytosol)
   KEGG R02902; MetaNetX MNXR107814

6. UDPglucuronate beta-D-glucuronosyltransferase(acceptor-unspecific), EC 2.4.1.17
   UDPglucuronate + Estradiol ⇌ UDP + Estradiol-17beta 3-glucuronide  (cytosol)
   KEGG R03091; MetaNetX MNXR107942

7. UDPglucuronate beta-D-glucuronosyltransferase(acceptor-unspecific), EC 2.4.1.17
   UDPglucuronate + Etiocholan-3alpha-ol-17-one ⇌ UDP + Etiocholan-3alpha-ol-17-one 3-glucuronide  (cytosol)
   KEGG R04352; MetaNetX MNXR108834

8. UDPglucuronate beta-D-glucuronosyltransferase(acceptor-unspecific), EC 2.4.1.17
   UDPglucuronate + 2-Methoxyestrone ⇌ UDP + 2-Methoxyestrone 3-glucuronide  (cytosol)
   KEGG R04353; MetaNetX MNXR108835

9. UDPglucuronate beta-D-glucuronosyltransferase(acceptor-unspecific), EC 2.4.1.17
   UDPglucuronate + 2-Methoxyestradiol-17beta ⇌ UDP + 2-Methoxy-estradiol-17beta 3-glucuronide  (cytosol)
   KEGG R04354; MetaNetX MNXR108836

10. UDPglucuronate beta-D-glucuronosyltransferase(acceptor-unspecific), EC 2.4.1.17
   UDPglucuronate + Estriol ⇌ UDP + 16-Glucuronide-estriol  (cytosol)
   KEGG R04683; MetaNetX MNXR109043

11. UDP-glucuronate beta-D-glucuronosyltransferase, EC 2.4.1.17
   UDPglucuronate + Trichloroethanol ⇌ UDP + Urochloralic acid  (cytosol)
   KEGG R07106; MetaNetX MNXR110814

12. 3'-Phosphoadenylylsulfate:phenol sulfotransferase, EC 2.8.2.1
   3-phosphoadenylylsulfate + Phenol → H+ + Adenosine 3-5-bisphosphate + Arylsulfate  (cytosol)
   Genes: gnl_DSMZ_unitig_0_quiver_consensus_282559_283911
   KEGG R01242; MetaNetX MNXR106881

13. rxn11787, EC 2.4.1.17
   UDPglucuronate + SN-38 ⇌ UDP + SN-38G  (cytosol)
   KEGG R08259; MetaNetX MNXR111814

14. rxn11789, EC 2.4.1.17
   UDPglucuronate + Codeine ⇌ UDP + Codeine-6-glucuronide  (cytosol)
   KEGG R08261; MetaNetX MNXR111816

15. rxn11790, EC 2.4.1.17
   UDPglucuronate + Morphine ⇌ UDP + Morphine-3-glucuronide  (cytosol)
   KEGG R08262; MetaNetX MNXR111817

16. rxn11791, EC 2.4.1.17
   UDPglucuronate + Morphine ⇌ UDP + Morphine-6-glucuronide  (cytosol)
   KEGG R08263; MetaNetX MNXR111818

17. UDPglucuronate beta-D-glucuronosyltransferase (acceptor-unspecific), EC 2.4.1.17
   UDPglucuronate + ROH ⇌ UDP + Glucuronide  (cytosol)
   KEGG R01383; MetaNetX MNXR106962

18. UDP-glucuronate glucuronohydrolase, EC 2.4.1.17
   H2O + UDPglucuronate → UDP + Glucuronate  (cytosol)
   KEGG R08615; MetaNetX MNXR105069

19. UDP-glucuronate glucuronohydrolase, EC 2.4.1.17
   H2O + UDPglucuronate → UDP + beta-D-Glucuronic acid  (cytosol)

20. R09426, EC 2.4.1.17
   UDPglucuronate + 4-(Methylnitrosamino)-1-(3-pyridyl)-1-butanol ⇌ UDP + 4-(Methylnitrosamino)-1-(3-pyridyl)-1-butanol glucuronide  (cytosol)

21. R09427, EC 2.4.1.17
   H+ + UDPglucuronate + 4-(Methylnitrosamino)-1-(3-pyridyl)-1-butanol ⇌ UDP + NNAL-N-glucuronide  (cytosol)